One subsystem of Path2Models BMID000000142252, a genome-scale metabolic model of Stenotrophomonas maltophilia D457: 16 reactions and 24 genes.
The model assigns no subsystems; reactions are grouped by the KEGG pathway of their KEGG reaction, so a group may be only a fragment of its pathway. Arrows are two-way because the pipeline did not curate directions.

1. 6-phospho-D-gluconate:NADP+ 2-oxidoreductase (decarboxylating), EC 1.1.1.-, 1.1.1.44
   CO(2) + D-ribulose 5-phosphate(2-) + NADPH <-> 6-phosphonatooxy-D-gluconate + NADP(+)  (intracellular)
   Genes: SMD_3630

2. D-glucose-6-phosphate:NADP+ 1-oxidoreductase, EC 1.1.1.49
   H(+) + 6-O-phosphono-D-glucono-1,5-lactone + NADPH <-> NADP(+) + beta-D-glucose 6-phosphate(2-)  (intracellular)
   Genes: SMD_1729

3. Isocitrate:NADP+ oxidoreductase (decarboxylating), EC 1.1.1.42
   CO(2) + 2-oxoglutarate + NADPH <-> NADP(+) + isocitrate(3-)  (intracellular)
   Genes: SMD_3868 or SMD_0856

4. glutathione:NADP+ oxidoreductase, EC 1.6.4.2, 1.8.1.7
   H(+) + glutathione disulfide(2-) + NADPH <-> NADP(+) + 2 glutathione  (intracellular)
   Genes: SMD_3037

5. glutathione:hydrogen-peroxide oxidoreductase, EC 1.11.1.9
   hydrogen peroxide + 2 glutathione <-> glutathione disulfide(2-) + 2 H2O  (intracellular)
   Genes: SMD_2761 or SMD_2805 or SMD_4218

6. gamma-L-glutamyl-L-cysteine:glycine ligase (ADP-forming), EC 6.3.2.3
   H(+) + glutathione + ADP + phosphate <-> glycine + ATP + L-gamma-glutamyl-L-cysteinate(1-)  (intracellular)
   Genes: SMD_3242

7. L-glutamate:L-cysteine gamma-ligase (ADP-forming), EC 6.3.2.2
   H(+) + L-gamma-glutamyl-L-cysteinate(1-) + ADP + phosphate <-> ATP + L-cysteine zwitterion + L-glutamate  (intracellular)
   Genes: SMD_3587

8. L-cysteinylglycine dipeptidase, EC 3.4.11.1, 3.4.11.2, 3.4.11.23, 3.4.13.-, 3.4.13.18, 3.4.13.3
   H2O + L-cysteinylglycine <-> glycine + L-cysteine zwitterion  (intracellular)
   Genes: SMD_0297 or SMD_0569

9. R04951, EC 3.4.11.1, 3.4.11.2, 3.4.11.23, 3.4.13.-
   H2O + R-S-Cysteinylglycine <-> S-alkyl-L-cysteine + glycine  (intracellular)
   Genes: SMD_0297 or SMD_0569

10. (5-Glutamyl)-peptide:amino-acid 5-glutamyltransferase, EC 2.3.2.2
   H2O + R-S-Glutathione <-> H(+) + R-S-Cysteinylglycine + L-glutamate  (intracellular)
   Genes: SMD_1750 or SMD_3514

11. glutathione gamma-glutamylaminopeptidase, EC 2.3.2.2, 3.4.11.4, 3.4.19.13
   H2O + glutathione <-> L-cysteinylglycine + L-glutamate  (intracellular)
   Genes: SMD_1750 or SMD_3514

12. glutathione:L-amino-acid 5-glutamyltransferase, EC 2.3.2.2
   H(+) + an L-amino acid + glutathione <-> 5-L-glutamyl amino acid + L-cysteinylglycine  (intracellular)
   Genes: SMD_1750 or SMD_3514

13. RX:glutathione R-transferase, EC 2.5.1.18
   hexyl group + R-S-Glutathione <-> glutathione + RX  (intracellular)
   Genes: SMD_0824 or SMD_1427 or SMD_1820 or SMD_2786 or SMD_2798 or SMD_3338 or SMD_3746 or SMD_4051 or SMD_4221

14. S-adenosylmethioninamine:spermidine 3-aminopropyltransferase, EC 2.5.1.16, 2.5.1.22
   H(+) + 5'-S-methyl-5'-thioadenosine + spermine(4+) <-> spermidine(3+) + S-adenosylmethioninaminium  (intracellular)
   Genes: SMD_3952

15. S-adenosylmethioninamine:putrescine 3-aminopropyltransferase, EC 2.5.1.16
   H(+) + spermidine(3+) + 5'-S-methyl-5'-thioadenosine <-> putrescine + S-adenosylmethioninaminium  (intracellular)
   Genes: SMD_3952

16. S-adenosylmethioninamine:cadaverine 3-aminopropyltransferase, EC 2.5.1.16
   H(+) + 5'-S-methyl-5'-thioadenosine + aminopropylcadaverine <-> S-adenosylmethioninaminium + cadaverine  (intracellular)
   Genes: SMD_3952

Genes: SMD_3630, SMD_1729, SMD_3952, SMD_1750, SMD_3514, SMD_2761, SMD_2805, SMD_4218, SMD_3868, SMD_0856, SMD_3242, SMD_3587, SMD_0824, SMD_1427, SMD_1820, SMD_2786, SMD_2798, SMD_3338, SMD_3746, SMD_4051, SMD_4221, SMD_3037, SMD_0297, SMD_0569

Subsystem: Glutathione metabolism